Path2Models BMID000000142497: Valine, leucine and isoleucine biosynthesis
Organism: Candidatus Portiera aleyrodidarum BT-QVLC
17 reactions and 9 genes.
The model assigns no subsystems; reactions are grouped by the KEGG pathway of their KEGG reaction, so a group may be only a fragment of its pathway. Arrows are two-way because the pipeline did not curate directions.

1. L-threonine ammonia-lyase (2-oxobutanoate-forming) (MNXR5058_i), EC 4.3.1.19
   NH4(+) + 2-oxobutanoate <-> L-threonine zwitterion  (intracellular)
   Genes: PAQ_022

2. R03898 (MNXR15483_i), EC 4.2.1.35
   H2O + citraconate(2-) <-> D-erythro-3-methylmalate(2-)  (intracellular)
   Genes: PAQ_037 or PAQ_158

3. (2R,3S)-3-methylmalate:NAD+ oxidoreductase (MNXR14719_i), EC 1.1.1.85, 1.1.1.n5
   NADH(2-) + CO(2) + 2-oxobutanoate <-> D-erythro-3-methylmalate(2-) + NAD(+)  (intracellular)
   Genes: PAQ_038

4. 3-Isopropylmalate:NAD+ oxidoreductase (MNXR3132_i), EC 1.1.1.85
   H(+) + NADH(2-) + (2S)-2-isopropyl-3-oxosuccinate(2-) <-> NAD(+) + (2R,3S)-3-isopropylmalate(2-)  (intracellular)
   Genes: PAQ_038

5. 3-Isopropylmalate hydro-lyase (MNXR3133_i), EC 4.2.1.33
   (2R,3S)-3-isopropylmalate(2-) <-> 2-isopropylmaleate(2-) + H2O  (intracellular)
   Genes: PAQ_037 or PAQ_158

6. 2-Isopropylmalate hydro-lyase (MNXR3134_i), EC 4.2.1.33
   (2S)-2-isopropylmalate(2-) <-> 2-isopropylmaleate(2-) + H2O  (intracellular)
   Genes: PAQ_037 or PAQ_158

7. 2-Acetolactate methylmutase (MNXR6714_i), EC 1.1.1.86, 5.4.99.3
   3-hydroxy-3-methyl-2-oxobutanoate <-> 2-acetyllactate  (intracellular)
   Genes: PAQ_285

8. pyruvate:pyruvate acetaldehydetransferase (decarboxylating) (MNXR392_i), EC 2.2.1.6, 4.1.3.18
   H(+) + 2 pyruvate <-> CO(2) + 2-acetyllactate  (intracellular)
   Genes: PAQ_283 or PAQ_284

9. pyruvate:2-oxobutanoate acetaldehydetransferase (decarboxylating) (MNXR385_i), EC 2.2.1.6, 4.1.3.18
   H(+) + 2-oxobutanoate + pyruvate <-> (S)-2-hydroxy-2-ethyl-3-oxobutanoate + CO(2)  (intracellular)
   Genes: PAQ_283 or PAQ_284

10. (S)-2-Aceto-2-hydroxybutanoate:NADP+ oxidoreductase (isomerizing) (MNXR15893_i), EC 1.1.1.86, 5.4.99.3
   (S)-2-hydroxy-2-ethyl-3-oxobutanoate <-> (R)-3-hydroxy-3-methyl-2-oxopentanoate  (intracellular)
   Genes: PAQ_285

11. (R)-2,3-Dihydroxy-3-methylpentanoate:NADP+ oxidoreductase (isomerizing) (MNXR15892_i), EC 1.1.1.86
   H(+) + (R)-3-hydroxy-3-methyl-2-oxopentanoate + NADPH <-> (2R,3R)-2,3-dihydroxy-3-methylpentanoate + NADP(+)  (intracellular)
   Genes: PAQ_285

12. (R)-2,3-Dihydroxy-3-methylpentanoate hydro-lyase (MNXR1536_i), EC 4.2.1.9
   H2O + (S)-3-methyl-2-oxovalerate <-> (2R,3R)-2,3-dihydroxy-3-methylpentanoate  (intracellular)
   Genes: PAQ_048

13. (R)-2,3-Dihydroxy-3-methylbutanoate:NADP+ oxidoreductase (isomerizing) (MNXR15675_i), EC 1.1.1.86
   H(+) + 3-hydroxy-3-methyl-2-oxobutanoate + NADPH <-> NADP(+) + 2,3-dihydroxy-3-methylbutanoate  (intracellular)
   Genes: PAQ_285

14. 2,3-Dihydroxy-3-methylbutanoate hydro-lyase (MNXR1535_i), EC 4.2.1.9
   2,3-dihydroxy-3-methylbutanoate <-> H2O + 3-methyl-2-oxobutanoate  (intracellular)
   Genes: PAQ_048

15. acetyl-CoA:3-methyl-2-oxobutanoate C-acetyltransferase (thioester-hydrolysing, carboxymethyl-forming) (MNXR3135_i), EC 2.3.3.13, 4.1.3.12
   H2O + acetyl-CoA(4-) + 3-methyl-2-oxobutanoate <-> H(+) + CoA + (2S)-2-isopropylmalate(2-)  (intracellular)
   Genes: PAQ_161

16. R01652 (MNXR3962_i), EC 1.1.1.85
   H(+) + (2S)-2-isopropyl-3-oxosuccinate(2-) <-> CO(2) + 4-methyl-2-oxopentanoate  (intracellular)
   Genes: PAQ_038

17. (R)-2-Methylmalate hydro-lyase (MNXR7636_i), EC 4.2.1.35
   H2O + citraconate(2-) <-> D-citramalate(2-)  (intracellular)
   Genes: PAQ_037 or PAQ_158

Genes: PAQ_022, PAQ_037, PAQ_158, PAQ_038, PAQ_285, PAQ_161, PAQ_048, PAQ_283, PAQ_284